One subsystem of iPfal19, curated P. falciparum 3D7 (maureencarey/paradigm), a genome-scale metabolic model of Plasmodium falciparum 3D7: 56 reactions and 28 genes.
The model file names no subsystems; reactions are grouped by the subsystem or pathway that their identifiers have in BiGG, VMH, KEGG or MetaCyc, so a group may be only a fragment of its pathway.

1. nicotinate-nucleotide adenylyltransferase, EC 2.7.7.1, 2.7.7.18
   ATP + H+ + Nicotinate D-ribonucleotide ⇌ Deamino-NAD+ + Diphosphate  (cytosol)
   Genes: NMNAT

2. adenylate kinase, EC 2.7.4.3
   AMP + ATP ⇌ 2 ADP  (cytosol)
   Genes: AK1 or GAK

3. guanylate cyclase, EC 4.6.1.1, 4.6.1.2
   GTP → 3',5'-Cyclic GMP + Diphosphate  (cytosol)
   Genes: GCbeta or GCalpha

4. 3',5'-cyclic-nucleotide phosphodiesterase, EC 3.1.4.35, 3.1.4.17
   3',5'-Cyclic GMP + H2O → GMP + H+  (cytosol)
   Genes: PDEbeta or PDEgamma or PDEdelta or PDEalpha

5. guanylate kinase, EC 2.7.4.8
   ATP + GMP ⇌ ADP + GDP  (cytosol)
   Genes: PF3D7_0928900

6. 5'-nucleotidase (GMP), EC 3.1.3.5
   GMP + H2O → Guanosine + Phosphate  (cytosol)

7. purine-nucleoside phosphorylase, EC 2.4.2.1, 2.4.2.15
   Guanosine + Phosphate ⇌ Guanine + Alpha-D-Ribose 1-phosphate  (cytosol)
   Genes: PNP

8. hypoxanthine phosphoribosyltransferase, EC 2.4.2.22, 2.4.2.8, 2.4.2.7
   Guanine + 5-Phospho-alpha-D-ribose 1-diphosphate → GMP + Diphosphate  (cytosol)
   Genes: HGPRT

9. purine-nucleoside phosphorylase, EC 2.4.2.1, 2.4.2.4
   Deoxyguanosine + Phosphate ⇌ 2-Deoxy-D-ribose 1-phosphate + Guanine  (cytosol)
   Genes: PNP

10. purine-nucleoside phosphorylase, EC 2.4.2.1
   Deoxyadenosine + Phosphate ⇌ 2-Deoxy-D-ribose 1-phosphate + Adenine  (cytosol)
   Genes: PNP

11. purine-nucleoside phosphorylase, EC 2.4.2.1, 2.4.2.4
   Deoxyinosine + Phosphate ⇌ 2-Deoxy-D-ribose 1-phosphate + Hypoxanthine  (cytosol)
   Genes: PNP

12. Deoxyuridine phosphorylase, EC 2.4.2.3, 2.4.2.4, 2.4.2.1, 2.4.2.2
   Deoxyuridine + Phosphate ⇌ 2-Deoxy-D-ribose 1-phosphate + Uracil  (cytosol)
   Genes: PNP

13. hypoxanthine phosphoribosyltransferase, EC 2.4.2.8
   Hypoxanthine + 5-Phospho-alpha-D-ribose 1-diphosphate → IMP + Diphosphate  (cytosol)
   Genes: HGPRT

14. 5'-nucleotidase, EC 3.1.3.5, 3.1.3.99
   H2O + IMP → Inosine + Phosphate  (cytosol)
   Genes: ISN1

15. purine-nucleoside phosphorylase, EC 2.4.2.1, 2.4.2.15
   Inosine + Phosphate ⇌ Hypoxanthine + Alpha-D-Ribose 1-phosphate  (cytosol)
   Genes: PNP

16. purine-nucleoside phosphorylase, EC 2.4.2.1
   Adenosine + Phosphate ⇌ Adenine + Alpha-D-Ribose 1-phosphate  (cytosol)
   Genes: PNP

17. purine-nucleoside phosphorylase, EC 2.4.2.1, 2.4.2.-
   Phosphate + Xanthosine ⇌ Alpha-D-Ribose 1-phosphate + Xanthine  (cytosol)
   Genes: PNP

18. hypoxanthine phosphoribosyltransferase, EC 2.4.2.22, 2.4.2.8
   5-Phospho-alpha-D-ribose 1-diphosphate + Xanthine → Diphosphate + Xanthosine 5'-phosphate  (cytosol)
   Genes: HGPRT

19. 5'-nucleotidase (XMP), EC 3.1.3.5
   H2O + Xanthosine 5'-phosphate → Phosphate + Xanthosine  (cytosol)

20. nucleoside-diphosphatase, EC 3.6.1.6, 3.6.1.5, 3.6.1.42
   GDP + H2O → GMP + H+ + Phosphate  (cytosol)
   Genes: PF3D7_1349100 or E-NTPDase

21. 5'-nucleotidase
   DIMP C10H12N4O7P + H2O → Deoxyinosine + Phosphate  (cytosol)
   Genes: ISN1

22. apyrase, EC 3.6.1.5
   ATP + 2 H2O → AMP + 2 H+ + 2 Phosphate  (cytosol)
   Genes: E-NTPDase

23. apyrase, EC 3.6.1.5
   ADP + H2O → AMP + H+ + Phosphate  (cytosol)
   Genes: E-NTPDase

24. ATP amine hydrolysis (spontaneous), EC 3.5.4.17, 3.5.4.18
   ATP + H2O + H+ → ITP + Ammonium  (cytosol)

25. Adenylate cyclase, EC 4.6.1.1
   ATP → CAMP + Diphosphate  (cytosol)
   Genes: ACalpha or ACbeta

26. 3',5'-cyclic-nucleotide phosphodiesterase, EC 3.1.4.17, 3.1.4.53
   CAMP + H2O → AMP + H+  (cytosol)
   Genes: PDEbeta or PDEgamma or PDEdelta or PDEalpha

27. UMP kinase, EC 2.7.4.22, 2.7.4.14, 2.7.4.4
   ATP + UMP → ADP + UDP  (cytosol)
   Genes: PF3D7_0111500

28. Nucleoside-diphosphate kinase (ATP:UDP), EC 2.7.4.6
   ATP + UDP → ADP + UTP  (cytosol)
   Genes: NDK or PF3D7_0605600

29. Nucleoside-diphosphate kinase (ATP:GDP), EC 2.7.4.6
   ATP + GDP → ADP + GTP  (cytosol)
   Genes: NDK or PF3D7_0605600

30. Cytidylate kinase (CMP), EC 2.7.4.25, 2.7.4.14
   ATP + CMP → ADP + CDP  (cytosol)
   Genes: PF3D7_0111500

31. Nucleoside-diphosphate kinase (ATP:CDP), EC 2.7.4.6
   ATP + CDP → ADP + CTP  (cytosol)
   Genes: NDK or PF3D7_0605600

32. Ribonucleoside-diphosphate reductase (CDP), EC 1.17.4.1
   CDP + Reduced thioredoxin → DCDP + H2O + Oxidized thioredoxin  (cytosol)
   Genes: PF3D7_1015800 and RNR and PF3D7_1437200

33. Nucleoside-diphosphate kinase (ATP:dCDP), EC 2.7.4.6
   ATP + DCDP → ADP + DCTP  (cytosol)
   Genes: NDK or PF3D7_0605600

34. dCTP deaminase, EC 3.5.4.13
   DCTP + H2O + H+ → DUTP + Ammonium  (cytosol)
   Genes: PF3D7_1349400

35. nucleoside-diphosphate kinase, EC 2.7.4.6
   ATP + DUDP ⇌ ADP + DUTP  (cytosol)
   Genes: NDK or PF3D7_0605600

36. dUTP diphosphatase, EC 3.6.1.9, 3.6.1.-, 3.6.1.23
   DUTP + H2O → DUMP + H+ + Diphosphate  (cytosol)
   Genes: dUTPase

37. thymidylate synthase, EC 2.1.1.45
   DUMP + 5,10-Methylenetetrahydrofolate → 7,8-Dihydrofolate + DTMP  (cytosol)
   Genes: DHFR-TS

38. DTMP kinase, EC 2.7.4.13, 2.7.4.9, 2.7.4.12
   ATP + DTMP → ADP + DTDP  (cytosol)
   Genes: TMK

39. Nucleoside-diphosphate kinase (ATP:dTDP), EC 2.7.4.6
   ATP + DTDP → ADP + DTTP  (cytosol)
   Genes: NDK or PF3D7_0605600

40. DUMPK, EC 2.7.4.13, 2.7.4.9, 2.7.4.4
   ATP + DUMP → ADP + DUDP  (cytosol)
   Genes: TMK

41. 5'-nucleotidase (dUMP), EC 3.1.3.89, 3.1.3.5
   DUMP + H2O → Deoxyuridine + Phosphate  (cytosol)

42. Cytidylate kinase (dCMP), EC 2.7.4.25, 2.7.4.13, 2.7.4.14
   ATP + DCMP → ADP + DCDP  (cytosol)
   Genes: PF3D7_0111500

43. 5'-nucleotidase (UMP), EC 3.1.3.5
   H2O + UMP → Phosphate + Uridine  (cytosol)

44. 5'-nucleotidase (dAMP), EC 3.1.3.89, 3.1.3.5
   DAMP + H2O → Deoxyadenosine + Phosphate  (cytosol)

45. adenosine deaminase, EC 3.5.4.4
   Deoxyadenosine + H2O + H+ → Deoxyinosine + Ammonium  (cytosol)
   Genes: ADA

46. 5'-nucleotidase (AMP), EC 3.1.3.5
   AMP + H2O → Adenosine + Phosphate  (cytosol)

47. adenosine deaminase, EC 3.5.4.4
   Adenosine + H2O + H+ → Inosine + Ammonium  (cytosol)
   Genes: ADA

48. Ribonucleoside-diphosphate reductase (ADP), EC 1.17.4.1
   ADP + Reduced thioredoxin → DADP + H2O + Oxidized thioredoxin  (cytosol)
   Genes: PF3D7_1015800 and RNR and PF3D7_1437200

49. Nucleoside-diphosphate kinase (ATP:dADP), EC 2.7.4.6
   ATP + DADP → ADP + DATP  (cytosol)
   Genes: NDK or PF3D7_0605600

50. DATP amine hydrolysis (spontaneous)
   DATP + H2O + H+ → DITP(4-) + Ammonium  (cytosol)

51. Ribonucleoside-diphosphate reductase (GDP), EC 1.17.4.1
   GDP + Reduced thioredoxin → DGDP + H2O + Oxidized thioredoxin  (cytosol)
   Genes: PF3D7_1015800 and RNR and PF3D7_1437200

52. guanylate kinase, EC 2.7.4.13, 2.7.4.8, 2.7.4.12
   ATP + DGMP ⇌ ADP + DGDP  (cytosol)
   Genes: PF3D7_0928900

53. nucleoside-diphosphatase, EC 3.6.1.6
   DGDP + H2O → DGMP + H+ + Phosphate  (cytosol)
   Genes: PF3D7_1349100 or E-NTPDase

54. 5'-nucleotidase (dGMP), EC 3.1.3.89, 3.1.3.5
   DGMP + H2O → Deoxyguanosine + Phosphate  (cytosol)

55. Nucleoside-diphosphate kinase (ATP:dGDP), EC 2.7.4.6
   ATP + DGDP → ADP + DGTP  (cytosol)
   Genes: NDK or PF3D7_0605600

56. Ribonucleoside-diphosphate reductase (UDP), EC 1.17.4.1
   Reduced thioredoxin + UDP → DUDP + H2O + Oxidized thioredoxin  (cytosol)
   Genes: PF3D7_1015800 and RNR and PF3D7_1437200

Subsystem: Nucleotide Salvage Pathway